Sulfur metabolism in an organism or community that the file does not name
Subsystem of Pseudomonas_E_qingdaonensis_S29_bc29__testmultiplegenomes.RAST.fbamodel (TheMEMOLab/SalmonMicrobialGenomeAtlas_SMGA), a genome-scale metabolic model of an organism or community that the file does not name. It holds 4 reactions and 18 genes.
The model file names no subsystems; reactions are grouped by the subsystem or pathway that their identifiers have in BiGG, VMH, KEGG or MetaCyc, so a group may be only a fragment of its pathway.

reaction | equation | compartment | EC | gene rule | PMID
thiosulfate:cyanide sulfurtranserase | HCN + H2S2O3 <=> H+ + Sulfite + Thiocyanate | cytosol_0 | 2.8.1.1 | (Pseudomonas_E_qingdaonensis_S29_bc29__testmultiplegenomes.RAST.CDS.5228 or Pseudomonas_E_qingdaonensis_S29_bc29__testmultiplegenomes.RAST.CDS.4203) or Pseudomonas_E_qingdaonensis_S29_bc29__testmultiplegenomes.RAST.CDS.5449 | -
hydrogen-sulfide:NADP+ oxidoreductase | 3 NADPH + 3 H+ + Sulfite => 3 H2O + 3 NADP + H2S | cytosol_0 | 1.8.1.2, 1.8.2.2 | (Pseudomonas_E_qingdaonensis_S29_bc29__testmultiplegenomes.RAST.CDS.1917 or Pseudomonas_E_qingdaonensis_S29_bc29__testmultiplegenomes.RAST.CDS.1175) and Pseudomonas_E_qingdaonensis_S29_bc29__testmultiplegenomes.RAST.CDS.4608 | -
adenosine 3 5 bisphosphate sulfite oxidized thioredoxin oxidoreductase 3 phosphoadenosine 5 phosphosulfate forming | 3-phosphoadenylylsulfate + trdrd => Adenosine 3-5-bisphosphate + H+ + Sulfite + trdox | cytosol_0 | 1.8.4.8 | (Pseudomonas_E_qingdaonensis_S29_bc29__testmultiplegenomes.RAST.CDS.2503 or Pseudomonas_E_qingdaonensis_S29_bc29__testmultiplegenomes.RAST.CDS.2502) or (Pseudomonas_E_qingdaonensis_S29_bc29__testmultiplegenomes.RAST.CDS.2658 or Pseudomonas_E_qingdaonensis_S29_bc29__testmultiplegenomes.RAST.CDS.5123 or Pseudomonas_E_qingdaonensis_S29_bc29__testmultiplegenomes.RAST.CDS.141 or Pseudomonas_E_qingdaonensis_S29_bc29__testmultiplegenomes.RAST.CDS.271) | -
FMNH2-dependent monooxygenase (methanesulfonate) | O2 + FMNH2 + methanesulfonate => H2O + FMN + Formaldehyde + H+ + Sulfite | cytosol_0 | 1.14.14.34 | Pseudomonas_E_qingdaonensis_S29_bc29__testmultiplegenomes.RAST.CDS.4512 or Pseudomonas_E_qingdaonensis_S29_bc29__testmultiplegenomes.RAST.CDS.4511 or Pseudomonas_E_qingdaonensis_S29_bc29__testmultiplegenomes.RAST.CDS.3668 or Pseudomonas_E_qingdaonensis_S29_bc29__testmultiplegenomes.RAST.CDS.3665 or Pseudomonas_E_qingdaonensis_S29_bc29__testmultiplegenomes.RAST.CDS.4513 or Pseudomonas_E_qingdaonensis_S29_bc29__testmultiplegenomes.RAST.CDS.1304 | -

Genes: Pseudomonas_E_qingdaonensis_S29_bc29__testmultiplegenomes.RAST.CDS.1917, Pseudomonas_E_qingdaonensis_S29_bc29__testmultiplegenomes.RAST.CDS.1175, Pseudomonas_E_qingdaonensis_S29_bc29__testmultiplegenomes.RAST.CDS.4608, Pseudomonas_E_qingdaonensis_S29_bc29__testmultiplegenomes.RAST.CDS.5228, Pseudomonas_E_qingdaonensis_S29_bc29__testmultiplegenomes.RAST.CDS.4203, Pseudomonas_E_qingdaonensis_S29_bc29__testmultiplegenomes.RAST.CDS.5449, Pseudomonas_E_qingdaonensis_S29_bc29__testmultiplegenomes.RAST.CDS.2503, Pseudomonas_E_qingdaonensis_S29_bc29__testmultiplegenomes.RAST.CDS.2502, Pseudomonas_E_qingdaonensis_S29_bc29__testmultiplegenomes.RAST.CDS.2658, Pseudomonas_E_qingdaonensis_S29_bc29__testmultiplegenomes.RAST.CDS.5123, Pseudomonas_E_qingdaonensis_S29_bc29__testmultiplegenomes.RAST.CDS.141, Pseudomonas_E_qingdaonensis_S29_bc29__testmultiplegenomes.RAST.CDS.271, Pseudomonas_E_qingdaonensis_S29_bc29__testmultiplegenomes.RAST.CDS.4512, Pseudomonas_E_qingdaonensis_S29_bc29__testmultiplegenomes.RAST.CDS.4511, Pseudomonas_E_qingdaonensis_S29_bc29__testmultiplegenomes.RAST.CDS.3668, Pseudomonas_E_qingdaonensis_S29_bc29__testmultiplegenomes.RAST.CDS.3665, Pseudomonas_E_qingdaonensis_S29_bc29__testmultiplegenomes.RAST.CDS.4513, Pseudomonas_E_qingdaonensis_S29_bc29__testmultiplegenomes.RAST.CDS.1304